Glutathione metabolism in Enterococcus faecalis CH19
Subsystem of AGORA2 Enterococcus faecalis CH19, a genome-scale metabolic model of Enterococcus faecalis CH19, version 2.01. It holds 4 reactions and 4 genes.

1. Alanyl Aminopeptidase (Cys-Gly), EC 3.4.11.1, 3.4.11.2, 3.4.11.23, 3.4.13.-, 3.4.13.18
   L-cysteinylglycine + H2O -> L-cysteine + Glycine  (cytosol)
   Genes: UCS_RS13870 or UCS_RS08575

2. Gamma-Glutamylcysteine Synthetase, EC 6.3.2.2
   ATP + L-cysteine + L-glutamate -> ADP + gamma-L-Glutamyl-L-cysteine + H+ + phosphate  (cytosol)
   Genes: UCS_RS18450

3. Glutathione Synthetase, EC 6.3.2.3
   ATP + gamma-L-Glutamyl-L-cysteine + Glycine -> ADP + Reduced glutathione + H+ + phosphate  (cytosol)
   Genes: UCS_RS18450

4. glutathione disulfide reductase, EC 1.8.1.7
   2 Reduced glutathione + NADP+ <-> Oxidized glutathione + H+ + NADPH  (cytosol)
   Genes: UCS_RS19220